One subsystem of Vibrionaceae_NWS_MAG_00017_testmultiplegenomes (TheMEMOLab/SalmonMicrobialGenomeAtlas_SMGA), a genome-scale metabolic model of an organism or community that the file does not name: 4 reactions and 9 genes.

1. Alanyl Aminopeptidase (Cys-Gly), EC 3.4.11.1, 3.4.11.2, 3.4.11.23
   L-cysteinylglycine + H2O => L-cysteine + Glycine  (cytosol)
   Genes: Vibrionaceae_NWS_MAG_00017__testmultiplegenomes.RAST.CDS.2528 or Vibrionaceae_NWS_MAG_00017__testmultiplegenomes.RAST.CDS.3023 or (Vibrionaceae_NWS_MAG_00017__testmultiplegenomes.RAST.CDS.1559 or Vibrionaceae_NWS_MAG_00017__testmultiplegenomes.RAST.CDS.1558) or (Vibrionaceae_NWS_MAG_00017__testmultiplegenomes.RAST.CDS.1149 or Vibrionaceae_NWS_MAG_00017__testmultiplegenomes.RAST.CDS.1150)

2. Glutathione Synthetase, EC 6.3.2.3
   ATP + gamma-L-Glutamyl-L-cysteine + Glycine => ADP + Reduced glutathione + H+ + phosphate  (cytosol)
   Genes: Vibrionaceae_NWS_MAG_00017__testmultiplegenomes.RAST.CDS.945 or Vibrionaceae_NWS_MAG_00017__testmultiplegenomes.RAST.CDS.2442

3. glutathione disulfide reductase
   2 Reduced glutathione + NADP+ <=> Oxidized glutathione + H+ + NADPH  (cytosol)
   Genes: Vibrionaceae_NWS_MAG_00017__testmultiplegenomes.RAST.CDS.2538

4. Gamma-glutamyltransferase
   L-cysteinylglycine + L-glutamate => Reduced glutathione + H2O  (cytosol)

Genes: Vibrionaceae_NWS_MAG_00017__testmultiplegenomes.RAST.CDS.2528, Vibrionaceae_NWS_MAG_00017__testmultiplegenomes.RAST.CDS.3023, Vibrionaceae_NWS_MAG_00017__testmultiplegenomes.RAST.CDS.1559, Vibrionaceae_NWS_MAG_00017__testmultiplegenomes.RAST.CDS.1558, Vibrionaceae_NWS_MAG_00017__testmultiplegenomes.RAST.CDS.1149, Vibrionaceae_NWS_MAG_00017__testmultiplegenomes.RAST.CDS.1150, Vibrionaceae_NWS_MAG_00017__testmultiplegenomes.RAST.CDS.2538, Vibrionaceae_NWS_MAG_00017__testmultiplegenomes.RAST.CDS.945, Vibrionaceae_NWS_MAG_00017__testmultiplegenomes.RAST.CDS.2442

Subsystem: Glutathione metabolism